One subsystem of cerevisiaeMod2accoa (notblank/Sacaromises-B-and-C), a genome-scale metabolic model of Saccharomyces cerevisiae S288C: 17 reactions and 31 genes.
The model file names no subsystems; reactions are grouped by the subsystem or pathway that their identifiers have in BiGG, VMH, KEGG or MetaCyc, so a group may be only a fragment of its pathway.

1. Aldehyde dehydrogenase  acetylaldehyde  NAD   mitochondrial, EC 1.2.1.3, 1.2.1.5
   Acetaldehyde + H2O + NAD+ -> Acetate + 2 H+ + NADH  (mitochondria)
   Genes: ALD4 [YOR374W]

2. Enolase, EC 4.2.1.11
   D-Glycerate 2-phosphate <-> H2O + Phosphoenolpyruvate  (cytosol)
   Genes: ERR2 [YPL281C] or ENO1 [YGR254W] or ENO2 [YHR174W] or ERR1 [YOR393W] or ERR3 [YMR323W]

3. Pyruvate kinase, EC 2.7.1.40
   ADP + H+ + Phosphoenolpyruvate -> ATP + Pyruvate  (cytosol)
   Genes: CDC19 [YAL038W] or PYK2 [YOR347C]

4. Glucose 6 phosphate isomerase, EC 5.3.1.9
   Beta D glucose 6 phosphate <-> D-Fructose 6-phosphate  (cytosol)
   Genes: PGI1 [YBR196C]

5. Phosphofructokinase, EC 2.7.1.11
   ATP + D-Fructose 6-phosphate -> ADP + D-Fructose 1,6-bisphosphate + H+  (cytosol)
   Genes: PFK1 [YGR240C] and PFK2 [YMR205C]

6. Fructose-bisphosphate aldolase, EC 4.1.2.13
   D-Fructose 1,6-bisphosphate <-> Dihydroxyacetone phosphate + Glyceraldehyde 3-phosphate  (cytosol)
   Genes: FBA1 [YKL060C]

7. Triose-phosphate isomerase, EC 5.3.1.1
   Dihydroxyacetone phosphate <-> Glyceraldehyde 3-phosphate  (cytosol)
   Genes: TPI1 [YDR050C]

8. Glyceraldehyde-3-phosphate dehydrogenase, EC 1.2.1.12, 1.2.1.59
   Glyceraldehyde 3-phosphate + NAD+ + Phosphate <-> 3-Phospho-D-glyceroyl phosphate + H+ + NADH  (cytosol)
   Genes: TDH1 [YJL052W] or TDH2 [YJR009C] or TDH3 [YGR192C]

9. Diphosphoglyceromutase, EC 5.4.2.4
   3-Phospho-D-glyceroyl phosphate <-> 2 3 Disphospho D glycerate + H+  (cytosol)
   Genes: GPM1 [YKL152C]

10. Phosphoglycerate kinase, EC 2.7.2.3
   3-Phospho-D-glycerate + ATP <-> 3-Phospho-D-glyceroyl phosphate + ADP  (cytosol)
   Genes: PGK1 [YCR012W]

11. Fructose-bisphosphatase, EC 3.1.3.11
   D-Fructose 1,6-bisphosphate + H2O -> D-Fructose 6-phosphate + Phosphate  (cytosol)
   Genes: FBP1 [YLR377C]

12. Glucose-6-phosphate isomerase, EC 5.3.1.9
   D-Glucose 6-phosphate <-> D-Fructose 6-phosphate  (cytosol)
   Genes: PGI1 [YBR196C]

13. Glycogen phosphorylase
   Glycogen + Phosphate -> D-Glucose 1-phosphate  (cytosol)
   Genes: GPH1 [YPR160W]

14. Hexokinase (D-glucose:ATP), EC 2.7.1.1, 2.7.1.2
   ATP + D-Glucose -> ADP + D-Glucose 6-phosphate + H+  (cytosol)
   Genes: HXK1 [YFR053C] or HXK2 [YGL253W] or GLK1 [YCL040W]

15. Malate dehydrogenase  peroxisomal, EC 1.1.1.299, 1.1.1.37
   L-Malate + NAD+ <-> H+ + NADH + Oxaloacetate  (peroxisome/glyoxysome)
   Genes: MDH3 [YDL078C]

16. Pyruvate dehydrogenase, EC 1.2.1, 1.2.1.51, 1.2.4.1
   CoA + NAD+ + Pyruvate -> Acetyl-CoA + CO2 + NADH  (mitochondria)
   Genes: (PDB1 [YBR221C] and PDA1 [YER178W]) and LAT1 [YNL071W] and LPD1 [YFL018C] and PDX1 [YGR193C]

17. Phosphoglycerate mutase, EC 5.4.2.1, 5.4.2.11, 5.4.2.12
   D-Glycerate 2-phosphate <-> 3-Phospho-D-glycerate  (cytosol)
   Genes: GPM1 [YKL152C] or GPM2 [YDL021W] or GPM3 [YOL056W]

Subsystem: Glycolysis / Gluconeogenesis